ROS detoxification in Photobacterium damselae Phdp Wu 1
Subsystem of AGORA2 Photobacterium damselae Phdp Wu 1, a genome-scale metabolic model of Photobacterium damselae Phdp Wu 1, version 2.01. It holds 3 reactions and 4 genes.
Reactions are grouped by the subsystem they have in other AGORA2 strains.

reaction | equation | compartment | EC | gene rule | PMID
SPODM: Superoxide Dismutase | 2 H+ + 2 superoxide -> Hydrogen peroxide + O2 | cytoplasm | 1.15.1.1 | BST98_RS04710 or BST98_RS19945 | -
THIORDXi: hydrogen peroxide reductase (thioredoxin) | Hydrogen peroxide + Reduced thioredoxin -> 2 H2O + Oxidized thioredoxin | cytoplasm | 1.11.1.7 | BST98_RS14295 | -
r0010: Hydrogen-Peroxide:Hydrogen-Peroxide Oxidoreductase Ec:1.11.1.6 | 2 Hydrogen peroxide -> 2 H2O + O2 | cytoplasm | 1.11.1.6 | BST98_RS07050 | -

Genes: BST98_RS04710, BST98_RS19945, BST98_RS14295, BST98_RS07050